One subsystem of AGORA2 Shigella flexneri 2850 71, a genome-scale metabolic model of Shigella flexneri 2850 71, version 2.01: 15 reactions and 14 genes.

- D-ribulose 5-phosphate(2-) ⇌ D-Arabinose 5-phosphate in the cytosol. arabinose-5-phosphate isomerase (EC 5.3.1.13), encoded by BE84_RS18710.
- D-Altronate → 2-Dehydro-3-deoxy-D-gluconate + H2O in the cytosol. altronate hydrolase (EC 4.2.1.7), encoded by BE84_RS18175.
- 2-Dehydro-3-deoxy-D-gluconate + ATP → 2-Dehydro-3-deoxy-D-gluconate 6-phosphate + ADP + H+ in the cytosol. 2-dehydro-3-deoxygluconokinase (EC 2.7.1.178, 2.7.1.45), encoded by BE84_RS23140.
- L-arabinose ⇌ L-Ribulose in the cytosol. L-arabinose isomerase (EC 5.3.1.4), encoded by BE84_RS00695.
- D-glucuronate ⇌ D-Fructuronate in the cytosol. glucuronate isomerase (D-glucuronate) (EC 5.3.1.12), encoded by BE84_RS18180.
- D-Mannonate + NAD+ ⇌ D-Fructuronate + H+ + NADH in the cytosol. Mannonate oxidoreductase (EC 1.1.1.57), encoded by BE84_RS20155 or BE84_RS10405.
- D-Galacturonate ⇌ D-Tagaturonate in the cytosol. glucuronate isomerase (D-galacturonate) (EC 5.3.1.12), encoded by BE84_RS18180.
- D-Altronate + NAD+ ⇌ H+ + NADH + D-Tagaturonate in the cytosol. tagaturonate reductase (EC 1.1.1.58), encoded by BE84_RS10515.
- 3-keto-L-gulonate-6-phosphate + H+ → CO2 + L-Xylulose 5-phosphate in the cytosol. 3-keto-L-gulonate 6-phosphate decarboxylase (EC 4.1.1.85), encoded by BE84_RS24885.
- L-Ribulose 5-phosphate ⇌ L-Xylulose 5-phosphate in the cytosol. L-ribulose-5-phosphate 3-epimerase (EC 5.1.3.22, 5.-.-.-), encoded by 766158.3.4723_38.peg.
- D-Mannonate → 2-Dehydro-3-deoxy-D-gluconate + H2O in the cytosol. D-mannonate hydrolyase (EC 4.2.1.8), encoded by BE84_RS20150.
- L-Ribulose 5-phosphate ⇌ D-xylulose 5-phosphate(2-) in the cytosol. L-ribulose-phosphate 4-epimerase (EC 5.1.3.4), encoded by BE84_RS00690.
- ATP + L-xylulose ⇌ ADP + H+ + L-Xylulose 1-phosphate in the cytosol. Rhamnulokinase (EC 2.7.1.5), encoded by BE84_RS20825.
- 3-dehydro-L-gulonate + NADP+ ⇌ (4R,5S)-4,5,6-trihydroxy-2,3-dioxohexanoate + H+ + NADPH in the cytosol. 3-Dehydro-L-gulonate:NAD+ 2-oxidoreductase (EC 1.1.1.130), encoded by BE84_RS22865.
- (4R,5S)-4,5,6-trihydroxy-2,3-dioxohexanoate + H+ + NADH → 3-dehydro-L-gulonate + NAD+ in the cytosol. 2,3 dioxo-L-gulonate reductase (EC 1.1.1.-), encoded by BE84_RS22865.

Subsystem: Pentose and glucuronate interconversions